Desulfovibrio desulfuricans G20 (ModelSEED/ProjectNotebooks): Ubiquinone and other terpenoid-quinone biosynthesis
Organism: Desulfovibrio desulfuricans
10 reactions and 7 genes.
The model file names no subsystems; reactions are grouped by the subsystem or pathway that their identifiers have in BiGG, VMH, KEGG or MetaCyc, so a group may be only a fragment of its pathway.

1. chorismate pyruvate-lyase (4-hydroxybenzoate-forming) (rxn00966), EC 4.1.3.40
   Chorismate -> 4-Hydroxybenzoate + Pyruvate  (cytosol)
   Genes: GAP

2. Hydroxybenzoate octaprenyltransferase (rxn03893), EC 2.5.1.-, 2.5.1.39
   Farnesylfarnesylgeraniol + 4-Hydroxybenzoate -> 3-Octaprenyl-4-hydroxybenzoate + PPi  (cytosol)
   Genes: peg_1764

3. Octaprenyl-hydroxybenzoate decarboxylase (rxn03393), EC 4.1.1.-
   3-Octaprenyl-4-hydroxybenzoate + H+ -> 2-Octaprenylphenol + CO2  (cytosol)
   Genes: peg_806 or peg_1688

4. rxn03394, EC 1.14.13.-
   NADPH + H+ + 2-Octaprenylphenol + O2 -> 2-Octaprenyl-6-hydroxyphenol + H2O + NADP  (cytosol)
   Genes: GAP

5. 2-octaprenyl-6-hydroxyphenol methylase (rxn03395), EC 2.1.1.222
   2-Octaprenyl-6-hydroxyphenol + S-Adenosyl-L-methionine <-> 2-Octaprenyl-6-methoxyphenol + H+ + S-Adenosyl-homocysteine  (cytosol)
   Genes: INITIAL

6. 3-demethylubiquinone-9 3-o-methyltransferase (rxn11946), EC 2.1.1.64
   2-Octaprenyl-3-methyl-5-hydroxy-6-methoxy-1,4-benzoquinone + S-Adenosyl-L-methionine <-> Ubiquinone-8 + S-Adenosyl-homocysteine  (cytosol)
   Genes: GAP

7. L-Tyrosine:2-oxoglutarate aminotransferase (rxn00527), EC 2.6.1.1, 2.6.1.5, 2.6.1.57
   L-Tyrosine + 2-Oxoglutarate <-> p-hydroxyphenylpyruvate + L-Glutamate  (cytosol)
   Genes: peg_660

8. rxn03397, EC 2.1.1.201
   2-Octaprenyl-6-methoxy-1,4-benzoquinone + S-Adenosyl-L-methionine -> H+ + S-Adenosyl-homocysteine + 2-Octaprenyl-3-methyl-6-methoxy-1,4-benzoquinone  (cytosol)
   Genes: peg_2839

9. 2-Octaprenyl-3-methyl-6-methoxy-1,4-benzoquinone ,NADPH2:oxygen (rxn04139), EC 1.14.13.-
   NADPH + O2 + 2-Octaprenyl-3-methyl-6-methoxy-1,4-benzoquinone -> H2O + NADP + 2-Octaprenyl-3-methyl-5-hydroxy-6-methoxy-1,4-benzoquinone  (cytosol)
   Genes: GAP

10. rxn04674, EC 2.1.1.163
   Demethylphylloquinone + S-Adenosyl-L-methionine -> H+ + Vitamin K1 + S-Adenosyl-homocysteine  (cytosol)
   Genes: peg_2839